Biotin metabolism in Ruminococcus bromii L2-63
Subsystem of AGORA 1.03 Ruminococcus bromii L2-63, a genome-scale metabolic model of Ruminococcus bromii L2-63. It holds 3 reactions and 4 genes.

- 8-Amino-7-oxononanoate + S-Adenosyl-L-methionine <-> S-Adenosyl-4-methylthio-2-oxobutanoate + 7,8-Diaminononanoate in the cytosol. adenosylmethionine-8-amino-7-oxononanoate transaminase (EC 2.6.1.62), encoded by 657321.5.peg.1971.
- Biotinyl-5-AMP + Diphosphate -> ATP + Biotin + H+ in the cytosol. biotin-[acetyl-CoA-carboxylase] ligase, irreversible, encoded by 657321.5.peg.1254.
- Holocarboxylase (biotin covalent bound to Lys residue of apoC) + ATP + Bicarbonate -> ADP + Carboxybiotin-carboxyl-carrier protein + H+ + phosphate in the cytosol. biotin-carboxyl-carrier-protein:carbon-dioxide ligase (ADP-forming), encoded by 657321.5.peg.1254 and 657321.5.peg.740 and 657321.5.peg.742.

Genes: 657321.5.peg.1971, 657321.5.peg.1254, 657321.5.peg.740, 657321.5.peg.742